One subsystem of Ec_iAF1260_anaerobic_glc10_acetate (desmondlun/MOST), a genome-scale metabolic model of Escherichia coli str. K-12 substr. MG1655: 8 reactions and 8 genes.

reaction | equation | compartment | EC | gene rule | PMID
Aminoacetoneoxygen oxidoreductase deaminating flavin containing | Aminoacetone + H2O + O2 => Hydrogen peroxide + Methylglyoxal + Ammonium | cytosol | 1.4.3.21, 1.4.3.4, 1.4.3.6 | - | -
aldose reductase methylglyoxal | H + Methylglyoxal + Nicotinamide adenine dinucleotide phosphate reduced => Acetol + NADP+ | cytosol | 1.1.1, 1.1.1.- | dkgA or dkgB or yeaE or gpr | -
glyoxalase III | H2O + Methylglyoxal => H + D Lactate | cytosol | 4.2.1.130 | - | -
D LactaldehydeNAD 1 oxidoreductase | H + Methylglyoxal + Nicotinamide adenine dinucleotide reduced => D Lactaldehyde + NAD+ | cytosol | 1.1.1.21 | gldA | -
lacaldehyde reductase R propane 1 2 diol forming | H + D Lactaldehyde + Nicotinamide adenine dinucleotide reduced <=> R Propane 1 2 diol + NAD+ | cytosol | 1.1.1.77 | - | -
lactoylglutathione lyase | Reduced glutathione + Methylglyoxal => R S Lactoylglutathione | cytosol | 4.4.1.5 | gloA | -
hydroxyacylglutathione hydrolase | H2O + R S Lactoylglutathione => Reduced glutathione + H + D Lactate | cytosol | 3.1.2.6 | gloB | -
methylglyoxal synthase | Dihydroxyacetone phosphate => Methylglyoxal + Phosphate | cytosol | 4.2.3.3 | mgsA | -

Subsystem: Methylglyoxal Metabolism